1262777.0 (lanl/friendlyNets): biotin biosynthesis I
Organism: Clostridium sp. CAG:167
6 reactions and 4 genes.
The model file names no subsystems; reactions are grouped by the subsystem or pathway that their identifiers have in BiGG, VMH, KEGG or MetaCyc, so a group may be only a fragment of its pathway.

reaction | equation | compartment | EC | gene rule | PMID
3-oxo-glutaryl-[acp] methyl ester synthase | Malonyl-acp-methyl-ester + Malonyl-acyl-carrierprotein- <-> CO2 + ACP + 3-Ketoglutaryl-ACP-methyl-ester | cytosol | - | CCZ90256.1 | -
3-oxo-glutaryl-[acp] methyl ester reductase | 3-Ketoglutaryl-ACP-methyl-ester + NADPH + H+ <-> 3-Hydroxyglutaryl-ACP-methyl-ester + NADP | cytosol | 1.1.1.100 | CCZ90255.1 | -
RXN-11477 | 3-Hydroxyglutaryl-ACP-methyl-ester -> Enoylglutaryl-ACP-methyl-esters + H2O | cytosol | 4.2.1.59 | CCZ90257.1 | -
3-oxo-pimeloyl-[acp] methyl ester reductase | 3-Ketopimeloyl-ACP-methyl-esters + NADPH + H+ <-> NADP + 3-hydroxypimeloyl-ACP-methyl-esters | cytosol | 1.1.1.100 | CCZ90255.1 | -
RXN-11481 | 3-hydroxypimeloyl-ACP-methyl-esters -> Enoylpimeloyl-ACP-methyl-esters + H2O | cytosol | 4.2.1.59 | CCZ90257.1 | -
biotin synthase | Dethiobiotin + 2 S-Adenosyl-L-methionine + L-Cysteine -> L-Alanine + 2 L-Methionine + BIOT + 2 5'-Deoxyadenosine | cytosol | 2.8.1.6 | CCZ90816.1 | -

Genes: CCZ90255.1, CCZ90257.1, CCZ90256.1, CCZ90816.1